Tyrosine, Tryptophan, and Phenylalanine Metabolism in an organism or community that the file does not name
Subsystem of lane121s003965_shovill (franciscozorrilla/soil_auxo), a genome-scale metabolic model of an organism or community that the file does not name. It holds 21 reactions and 21 genes.
The model file names no subsystems; reactions are grouped by the subsystem or pathway that their identifiers have in BiGG, VMH, KEGG or MetaCyc, so a group may be only a fragment of its pathway.

1. 3-deoxy-D-arabino-heptulosonate 7-phosphate synthetase (DDPA), EC 2.5.1.54
   D-Erythrose 4-phosphate + H2O + Phosphoenolpyruvate -> 2-Dehydro-3-deoxy-D-arabino-heptonate 7-phosphate + Phosphate  (cytosol)
   Genes: contig00001_314

2. 3-dehydroquinate synthase (DHQS), EC 4.2.3.4
   2-Dehydro-3-deoxy-D-arabino-heptonate 7-phosphate -> 3-Dehydroquinate + Phosphate  (cytosol)
   Genes: contig00002_66 or contig00006_188

3. 3-dehydroquinate dehydratase, irreversible (DHQTi), EC 4.2.1.10
   3-Dehydroquinate -> 3-Dehydroshikimate + H2O  (cytosol)
   Genes: contig00002_31

4. Shikimate dehydrogenase (SHK3Dr), EC 1.1.1.25, 1.1.1.282
   3-Dehydroshikimate + H+ + NADPH <-> NADP+ + Shikimate  (cytosol)
   Genes: contig00002_161

5. Shikimate kinase (SHKK), EC 2.7.1.71
   ATP + Shikimate -> ADP + H+ + Shikimate 5-phosphate  (cytosol)
   Genes: contig00002_66

6. 3-phosphoshikimate 1-carboxyvinyltransferase (PSCVT), EC 2.5.1.19
   Phosphoenolpyruvate + Shikimate 5-phosphate <-> 5-O-(1-Carboxyvinyl)-3-phosphoshikimate + Phosphate  (cytosol)
   Genes: contig00006_186

7. Chorismate synthase (CHORS), EC 4.2.3.5
   5-O-(1-Carboxyvinyl)-3-phosphoshikimate -> Chorismate + Phosphate  (cytosol)
   Genes: contig00006_189

8. Anthranilate synthase (ANS), EC 4.1.3.27
   Chorismate + L-Glutamine -> Anthranilate + L-Glutamate + H+ + Pyruvate  (cytosol)
   Genes: contig00004_41 or contig00025_8 or (contig00004_42 and contig00004_43)

9. Anthranilate phosphoribosyltransferase (ANPRT), EC 2.4.2.18
   Anthranilate + 5-Phospho-alpha-D-ribose 1-diphosphate -> Diphosphate + N-(5-Phospho-D-ribosyl)anthranilate  (cytosol)
   Genes: contig00004_41

10. Phosphoribosylanthranilate isomerase (irreversible) (PRAIi), EC 5.3.1.24
   N-(5-Phospho-D-ribosyl)anthranilate -> 1-(2-Carboxyphenylamino)-1-deoxy-D-ribulose 5-phosphate  (cytosol)
   Genes: contig00004_39

11. Indole-3-glycerol-phosphate synthase (IGPS), EC 4.1.1.48
   1-(2-Carboxyphenylamino)-1-deoxy-D-ribulose 5-phosphate + H+ -> C'-(3-Indolyl)-glycerol 3-phosphate + CO2 + H2O  (cytosol)
   Genes: contig00004_40

12. Tryptophan synthase (indoleglycerol phosphate) (TRPS1), EC 4.2.1.20
   C'-(3-Indolyl)-glycerol 3-phosphate + L-Serine -> Glyceraldehyde 3-phosphate + H2O + L-Tryptophan  (cytosol)
   Genes: contig00004_37 or contig00004_38 or (contig00004_37 and contig00004_38)

13. Tryptophan synthase (indoleglycerol phosphate) (TRPS3), EC 4.1.2.8, 4.2.1.20
   C'-(3-Indolyl)-glycerol 3-phosphate -> Glyceraldehyde 3-phosphate + Indole  (cytosol)
   Genes: contig00004_37

14. Tryptophan synthase (indole) (TRPS2), EC 4.2.1.122, 4.2.1.20
   Indole + L-Serine -> H2O + L-Tryptophan  (cytosol)
   Genes: contig00004_38

15. Phenylalanine transaminase (PHETA1), EC 2.6.1.1, 2.6.1.5, 2.6.1.57, 2.6.1.9
   2-Oxoglutarate + L-Phenylalanine <-> L-Glutamate + Phenylpyruvate  (cytosol)
   Genes: contig00001_665 or contig00006_187 or contig00019_13

16. Tyrosine transaminase (TYRTA), EC 2.6.1.1, 2.6.1.5, 2.6.1.57, 2.6.1.9
   2-Oxoglutarate + L-Tyrosine <-> 3-(4-Hydroxyphenyl)pyruvate + L-Glutamate  (cytosol)
   Genes: contig00006_187 or contig00019_13

17. Tyrosine transaminase  irreversible (TYRTAi), EC 2.6.1.1, 2.6.1.5, 2.6.1.57, 2.6.1.9
   3-(4-Hydroxyphenyl)pyruvate + L-Glutamate -> 2-Oxoglutarate + L-Tyrosine  (cytosol)
   Genes: contig00001_665 or contig00019_13

18. Chorismate mutase (CHORM), EC 5.4.99.5
   Chorismate -> Prephenate  (cytosol)
   Genes: contig00001_314

19. Prephenate dehydrogenase (PPND), EC 1.3.1.12
   NAD+ + Prephenate -> 3-(4-Hydroxyphenyl)pyruvate + CO2 + NADH  (cytosol)
   Genes: contig00001_317

20. Prephenate dehydratase (PPNDH), EC 4.2.1.51, 4.2.1.91
   H+ + Prephenate -> CO2 + H2O + Phenylpyruvate  (cytosol)
   Genes: contig00002_255

21. Indole 3 pyruvate decarboxylase (INDPYRD), EC 4.1.1.43, 4.1.1.74
   H+ + Indolepyruvate <-> CO2 + Indole 3 acetaldehyde  (cytosol)
   Genes: contig00001_625

Genes: contig00004_41, contig00025_8, contig00004_42, contig00004_43, contig00001_314, contig00006_189, contig00002_66, contig00006_188, contig00002_31, contig00004_40, contig00001_625, contig00001_665, contig00006_187, contig00019_13, contig00001_317, contig00002_255, contig00004_39, contig00006_186, contig00002_161, contig00004_37, contig00004_38